# Ribosome biogenesis in eukaryotes - Corynebacterium diphtheriae 241
KEGG pathway cdp03008
Organism: Corynebacterium diphtheriae 241 (Prokaryotes > Bacteria > Actinomycetota > Corynebacterium)
Genes are placed on KEGG's reference pathway by orthology. The organism may not use every step.
Class: Genetic Information Processing > Translation

[Genes]
* rnc (CD241_1481): ribonuclease III [K03685; EC 3.1.26.3]
* orn (CD241_1742): oligoribonuclease [K13288; EC 3.1.-.-]
